Transport, Inner Membrane in Treponema medium ATCC 700293
Subsystem of EMBL GEMs Treponema medium ATCC 700293, a genome-scale metabolic model of Treponema medium ATCC 700293. It holds 76 reactions and 19 genes.
The model file names no subsystems; reactions are grouped by the subsystem or pathway that their identifiers have in BiGG, VMH, KEGG or MetaCyc, so a group may be only a fragment of its pathway.

1. 1,2 diacylglycerol transport via flipping (periplasm to cytoplasm, n-C14:0) (12DGR140tipp)
   1,2-Diacyl-sn-glycerol (ditetradecanoyl, n-C14:0) [periplasm] → 1,2-Diacyl-sn-glycerol (ditetradecanoyl, n-C14:0) [cytosol]

2. 1,2 diacylglycerol transport via flipping (periplasm to cytoplasm, n-C16:0) (12DGR160tipp)
   1,2-Diacyl-sn-glycerol (dihexadecanoyl, n-C16:0) [periplasm] → 1,2-Diacyl-sn-glycerol (dihexadecanoyl, n-C16:0) [cytosol]

3. 1,2 diacylglycerol transport via flipping (periplasm to cytoplasm, n-C16:1) (12DGR161tipp)
   1,2-Diacyl-sn-glycerol (dihexadec-9-enoyl, n-C16:1) [periplasm] → 1,2-Diacyl-sn-glycerol (dihexadec-9-enoyl, n-C16:1) [cytosol]

4. 1,2 diacylglycerol transport via flipping (periplasm to cytoplasm, n-C18:1) (12DGR181tipp)
   1,2-Diacyl-sn-glycerol (dioctadec-11-enoyl, n-C18:1) [periplasm] → 1,2-Diacyl-sn-glycerol (dioctadec-11-enoyl, n-C18:1) [cytosol]

5. 2,3-diaminopropionate transport in via proton symport (23DAPPAt2pp)
   2,3-diaminopropionate [periplasm] + H+ [periplasm] → 2,3-diaminopropionate [cytosol] + H+ [cytosol]

6. 2-Acyl-sn-glycero-3-phosphatidate (n-C12:0) transporter via facilitated diffusion (periplasm) (2AGPA120tipp)
   2-dodecanoyl-sn-glycerol 3-phosphate [periplasm] → 2-dodecanoyl-sn-glycerol 3-phosphate [cytosol]

7. 2-Acyl-sn-glycero-3-phosphoethanolamine (n-C12:0) transporter via facilitated diffusion (periplasm) (2AGPE120tipp)
   2-Acyl-sn-glycero-3-phosphoethanolamine (n-C12:0) [periplasm] → 2-Acyl-sn-glycero-3-phosphoethanolamine (n-C12:0) [cytosol]

8. 2-Acyl-sn-glycero-3-phosphoethanolamine (n-C14:0) transporter via facilitated diffusion (periplasm) (2AGPE140tipp)
   2-Acyl-sn-glycero-3-phosphoethanolamine (n-C14:0) [periplasm] → 2-Acyl-sn-glycero-3-phosphoethanolamine (n-C14:0) [cytosol]

9. 2-Acyl-sn-glycero-3-phosphoethanolamine (n-C14:1) transporter via facilitated diffusion (periplasm) (2AGPE141tipp)
   2-Acyl-sn-glycero-3-phosphoethanolamine (n-C14:1) [periplasm] → 2-Acyl-sn-glycero-3-phosphoethanolamine (n-C14:1) [cytosol]

10. 2-Acyl-sn-glycero-3-phosphoethanolamine (n-C16:0) transporter via facilitated diffusion (periplasm) (2AGPE160tipp)
   2-Acyl-sn-glycero-3-phosphoethanolamine (n-C16:0) [periplasm] → 2-Acyl-sn-glycero-3-phosphoethanolamine (n-C16:0) [cytosol]

11. 2-Acyl-sn-glycero-3-phosphoethanolamine (n-C16:1) transporter via facilitated diffusion (periplasm) (2AGPE161tipp)
   2-Acyl-sn-glycero-3-phosphoethanolamine (n-C16:1) [periplasm] → 2-Acyl-sn-glycero-3-phosphoethanolamine (n-C16:1) [cytosol]

12. 2-Acyl-sn-glycero-3-phosphoethanolamine (n-C18:0) transporter via facilitated diffusion (periplasm) (2AGPE180tipp)
   2-Acyl-sn-glycero-3-phosphoethanolamine (n-C18:0) [periplasm] → 2-Acyl-sn-glycero-3-phosphoethanolamine (n-C18:0) [cytosol]

13. 2-Acyl-sn-glycero-3-phosphoethanolamine (n-C18:1) transporter via facilitated diffusion (periplasm) (2AGPE181tipp)
   2-Acyl-sn-glycero-3-phosphoethanolamine (n-C18:1) [periplasm] → 2-Acyl-sn-glycero-3-phosphoethanolamine (n-C18:1) [cytosol]

14. 2-Acyl-sn-glycero-3-phosphoglycerol (n-C12:0) transporter via facilitated diffusion (periplasm) (2AGPG120tipp)
   2-Acyl-sn-glycero-3-phosphoglycerol (n-C12:0) [periplasm] → 2-Acyl-sn-glycero-3-phosphoglycerol (n-C12:0) [cytosol]

15. 2-Acyl-sn-glycero-3-phosphoglycerol (n-C14:0) transporter via facilitated diffusion (periplasm) (2AGPG140tipp)
   2-Acyl-sn-glycero-3-phosphoglycerol (n-C14:0) [periplasm] → 2-Acyl-sn-glycero-3-phosphoglycerol (n-C14:0) [cytosol]

16. 2-Acyl-sn-glycero-3-phosphoglycerol (n-C14:1) transporter via facilitated diffusion (periplasm) (2AGPG141tipp)
   2-Acyl-sn-glycero-3-phosphoglycerol (n-C14:1) [periplasm] → 2-Acyl-sn-glycero-3-phosphoglycerol (n-C14:1) [cytosol]

17. 2-Acyl-sn-glycero-3-phosphoglycerol (n-C16:0) transporter via facilitated diffusion (periplasm) (2AGPG160tipp)
   2-Acyl-sn-glycero-3-phosphoglycerol (n-C16:0) [periplasm] → 2-Acyl-sn-glycero-3-phosphoglycerol (n-C16:0) [cytosol]

18. 2-Acyl-sn-glycero-3-phosphoglycerol (n-C16:1) transporter via facilitated diffusion (periplasm) (2AGPG161tipp)
   2-Acyl-sn-glycero-3-phosphoglycerol (n-C16:1) [periplasm] → 2-Acyl-sn-glycero-3-phosphoglycerol (n-C16:1) [cytosol]

19. 2-Acyl-sn-glycero-3-phosphoglycerol (n-C18:0) transporter via facilitated diffusion (periplasm) (2AGPG180tipp)
   2-Acyl-sn-glycero-3-phosphoglycerol (n-C18:0) [periplasm] → 2-Acyl-sn-glycero-3-phosphoglycerol (n-C18:0) [cytosol]

20. 2-Acyl-sn-glycero-3-phosphoglycerol (n-C18:1) transporter via facilitated diffusion (periplasm) (2AGPG181tipp)
   2-Acyl-sn-glycero-3-phosphoglycerol (n-C18:1) [periplasm] → 2-Acyl-sn-glycero-3-phosphoglycerol (n-C18:1) [cytosol]

21. 2-oxobutanoate transport out via proton symport (periplasm) (2OBUTt2ipp)
   2-Oxobutanoate [cytosol] + H+ [cytosol] → H+ [periplasm] + 2-Oxobutanoate [periplasm]

22. Na+/Isovalerate symport (periplasm) (3MBt4pp)
   Sodium [periplasm] + 3-Methylbutanoic acid [periplasm] → Sodium [cytosol] + 3-Methylbutanoic acid [cytosol]

23. Adenine transport via proton symport (reversible) (periplasm) (ADEt2rpp)
   Adenine [periplasm] + H+ [periplasm] ⇌ Adenine [cytosol] + H+ [cytosol]
   Genes: WP_016522191.1

24. D-alanyl-D-alanine (DalaDala) transport via ABC system (periplasm) (ALAALAabcpp)
   ATP [cytosol] + H2O [cytosol] + D-Alanyl-D-alanine [periplasm] → ADP [cytosol] + D-Alanyl-D-alanine [cytosol] + H+ [cytosol] + Phosphate [cytosol]

25. L-Cysteinylglycine (Cys-Gly) transport via ABC system (periplasm) (CGLYabcpp)
   ATP [cytosol] + H2O [cytosol] + Cys-Gly [periplasm] → ADP [cytosol] + Cys-Gly [cytosol] + H+ [cytosol] + Phosphate [cytosol]

26. Chitobiose transport via PEP:Pyr PTS (periplasm) (CHTBSptspp)
   Phosphoenolpyruvate [cytosol] + N,N'-diacetylchitobiose [periplasm] → Diacetylchitobiose-6-phosphate [cytosol] + Pyruvate [cytosol]
   Genes: WP_016522297.1

27. CO2 transporter via diffusion (periplasm) (CO2tpp)
   CO2 [periplasm] ⇌ CO2 [cytosol]
   Genes: none (spontaneous)

28. D-alanine transport in via proton symport (periplasm) (DALAt2pp)
   D-Alanine [periplasm] + H+ [periplasm] → D-Alanine [cytosol] + H+ [cytosol]

29. Ethanol reversible transport via diffusion (periplasm) (ETOHtrpp)
   Ethanol [periplasm] ⇌ Ethanol [cytosol]
   Genes: none (spontaneous)

30. Fatty-acid--CoA ligase (isobutanoate transport via vectoral Co-A coupling) (FACOAL40It2pp)
   ATP [cytosol] + CoA [cytosol] + H+ [periplasm] + Isobutyrate [periplasm] → AMP [cytosol] + H+ [cytosol] + Diphosphate [cytosol] + Isobutyryl-CoA [cytosol]
   Genes: WP_016523398.1

31. Fatty-acid--CoA ligase (butanoate transport via vectoral Co-A coupling) (FACOAL40t2pp)
   ATP [cytosol] + CoA [cytosol] + Butyrate (n-C4:0) [periplasm] + H+ [periplasm] → AMP [cytosol] + Butanoyl-CoA [cytosol] + H+ [cytosol] + Diphosphate [cytosol]
   Genes: WP_016523398.1

32. Fatty-acid--CoA ligase (isovalerate transport via vectoral Co-A coupling) (FACOAL50It2pp)
   ATP [cytosol] + CoA [cytosol] + H+ [periplasm] + 3-Methylbutanoic acid [periplasm] → AMP [cytosol] + H+ [cytosol] + Diphosphate [cytosol] + Isovaleryl-CoA [cytosol]
   Genes: WP_016523398.1

33. D-galactose transport via ABC system (periplasm) (GALabcpp), EC 3.6.3.17
   ATP [cytosol] + H2O [cytosol] + D-Galactose [periplasm] → ADP [cytosol] + D-Galactose [cytosol] + H+ [cytosol] + Phosphate [cytosol]
   Genes: (WP_016522882.1 and WP_016523153.1 and WP_016523154.1) or (WP_016522965.1 and WP_016523152.1 and WP_016523154.1) or (WP_016523152.1 and WP_016523153.1 and WP_016523154.1)

34. D-glucose transport via ABC system (periplasm) (GLCabcpp), EC 3.6.3.17
   ATP [cytosol] + H2O [cytosol] + D-Glucose [periplasm] → ADP [cytosol] + D-Glucose [cytosol] + H+ [cytosol] + Phosphate [cytosol]
   Genes: (WP_016522882.1 and WP_016523153.1 and WP_016523154.1) or (WP_016522965.1 and WP_016523152.1 and WP_016523154.1) or (WP_016523152.1 and WP_016523153.1 and WP_016523154.1)

35. D-glucuronate transport via proton symport, reversible (periplasm) (GLCURt2rpp)
   D-Glucuronate [periplasm] + H+ [periplasm] ⇌ D-Glucuronate [cytosol] + H+ [cytosol]

36. Na+/glutamate symport (periplasm) (GLUt4pp)
   L-Glutamate [periplasm] + Sodium [periplasm] → L-Glutamate [cytosol] + Sodium [cytosol]
   Genes: WP_016523368.1

37. Glycerol transport via channel (periplasm) (GLYCtpp)
   Glycerol [cytosol] ⇌ Glycerol [periplasm]
   Genes: none (spontaneous)

38. H2O transport via diffusion (periplasm) (H2Otpp)
   H2O [periplasm] ⇌ H2O [cytosol]
   Genes: none (spontaneous)

39. H2s transport (periplasm) (H2St1pp)
   Hydrogen sulfide [cytosol] → Hydrogen sulfide [periplasm]
   Genes: none (spontaneous)

40. Indole transport via proton symport, reversible (periplasm) (INDOLEt2rpp)
   H+ [periplasm] + Indole [periplasm] ⇌ H+ [cytosol] + Indole [cytosol]

41. L-lysine transport in via proton symport (periplasm) (LYSt2pp)
   H+ [periplasm] + L-Lysine [periplasm] → H+ [cytosol] + L-Lysine [cytosol]

42. Melibiose transport in via symport (periplasm) (MELIBt2pp)
   H+ [periplasm] + Melibiose [periplasm] → H+ [cytosol] + Melibiose [cytosol]
   Genes: WP_016522984.1

43. Methanol reversible transport via diffusion (periplasm) (MEOHtrpp)
   Methanol [periplasm] ⇌ Methanol [cytosol]
   Genes: none (spontaneous)

44. Manganese (Mn+2) transport in via proton symport (periplasm) (MNt2pp)
   H+ [periplasm] + Mn2+ [periplasm] → H+ [cytosol] + Mn2+ [cytosol]
   Genes: WP_016523877.1 and WP_016523878.1 and WP_016523881.1

45. Nickel transport out via antiport (periplasm) (NI2t4pp)
   Nickel [cytosol] + H+ [periplasm] + Potassium [periplasm] → H+ [cytosol] + Potassium [cytosol] + Nickel [periplasm]

46. Oxalate:Formate antiporter (periplasm) (OXFOt4pp)
   Formate [cytosol] + Oxalate [periplasm] ⇌ Oxalate [cytosol] + Formate [periplasm]

47. Phosphatidate transport via ABC system (n-C12:0, periplasm) (PA120abcpp)
   ATP [cytosol] + H2O [cytosol] + 1,2-didodecanoyl-sn-glycerol 3-phosphate [cytosol] → ADP [cytosol] + H+ [cytosol] + Phosphate [cytosol] + 1,2-didodecanoyl-sn-glycerol 3-phosphate [periplasm]
   Genes: WP_016523015.1

48. Phosphatidate transport via ABC system (n-C14:0, periplasm) (PA140abcpp)
   ATP [cytosol] + H2O [cytosol] + 1,2-ditetradecanoyl-sn-glycerol 3-phosphate [cytosol] → ADP [cytosol] + H+ [cytosol] + Phosphate [cytosol] + 1,2-ditetradecanoyl-sn-glycerol 3-phosphate [periplasm]
   Genes: WP_016523015.1

49. Phosphatidate transport via ABC system (n-C16:1, periplasm) (PA161abcpp)
   ATP [cytosol] + H2O [cytosol] + 1,2-dihexadec-9-enoyl-sn-glycerol 3-phosphate [cytosol] → ADP [cytosol] + H+ [cytosol] + Phosphate [cytosol] + 1,2-dihexadec-9-enoyl-sn-glycerol 3-phosphate [periplasm]
   Genes: WP_016523015.1

50. Phosphatidate transport via ABC system (n-C18:1, periplasm) (PA181abcpp)
   ATP [cytosol] + H2O [cytosol] + 1,2-dioctadec-11-enoyl-sn-glycerol 3-phosphate [cytosol] → ADP [cytosol] + H+ [cytosol] + Phosphate [cytosol] + 1,2-dioctadec-11-enoyl-sn-glycerol 3-phosphate [periplasm]
   Genes: WP_016523015.1

51. Phosphatidylethanolamine transport via ABC system (n-C12:0, periplasm) (PE120abcpp)
   ATP [cytosol] + H2O [cytosol] + Phosphatidylethanolamine (didodecanoyl, n-C12:0) [cytosol] → ADP [cytosol] + H+ [cytosol] + Phosphate [cytosol] + Phosphatidylethanolamine (didodecanoyl, n-C12:0) [periplasm]
   Genes: WP_016523015.1 or WP_040859467.1

52. Phosphatidylethanolamine transport via ABC system (n-C14:0, periplasm) (PE140abcpp)
   ATP [cytosol] + H2O [cytosol] + Phosphatidylethanolamine (ditetradecanoyl, n-C14:0) [cytosol] → ADP [cytosol] + H+ [cytosol] + Phosphate [cytosol] + Phosphatidylethanolamine (ditetradecanoyl, n-C14:0) [periplasm]
   Genes: WP_016523015.1

53. Phosphatidylethanolamine transport via ABC system (n-C14:1, periplasm) (PE141abcpp)
   ATP [cytosol] + H2O [cytosol] + Phosphatidylethanolamine (ditetradec-7-enoyl, n-C14:1) [cytosol] → ADP [cytosol] + H+ [cytosol] + Phosphate [cytosol] + Phosphatidylethanolamine (ditetradec-7-enoyl, n-C14:1) [periplasm]
   Genes: WP_016523015.1

54. Phosphatidylethanolamine transport via ABC system (n-C16:0, periplasm) (PE160abcpp)
   ATP [cytosol] + H2O [cytosol] + Phosphatidylethanolamine (dihexadecanoyl, n-C16:0) [cytosol] → ADP [cytosol] + H+ [cytosol] + Phosphate [cytosol] + Phosphatidylethanolamine (dihexadecanoyl, n-C16:0) [periplasm]
   Genes: WP_016523015.1 or WP_040859467.1

55. Phosphatidylethanolamine transport via ABC system (n-C16:1, periplasm) (PE161abcpp)
   ATP [cytosol] + H2O [cytosol] + Phosphatidylethanolamine (dihexadec-9enoyl, n-C16:1) [cytosol] → ADP [cytosol] + H+ [cytosol] + Phosphate [cytosol] + Phosphatidylethanolamine (dihexadec-9enoyl, n-C16:1) [periplasm]
   Genes: WP_016523015.1 or WP_040859467.1

56. Phosphatidylethanolamine transport via ABC system (n-C18:0, periplasm) (PE180abcpp)
   ATP [cytosol] + H2O [cytosol] + Phosphatidylethanolamine (dioctadecanoyl, n-C18:0) [cytosol] → ADP [cytosol] + H+ [cytosol] + Phosphate [cytosol] + Phosphatidylethanolamine (dioctadecanoyl, n-C18:0) [periplasm]
   Genes: WP_016523015.1 or WP_040859467.1

57. Phosphatidylethanolamine transport via ABC system (n-C18:1, periplasm) (PE181abcpp)
   ATP [cytosol] + H2O [cytosol] + Phosphatidylethanolamine (dioctadec-11-enoyl, n-C18:1) [cytosol] → ADP [cytosol] + H+ [cytosol] + Phosphate [cytosol] + Phosphatidylethanolamine (dioctadec-11-enoyl, n-C18:1) [periplasm]
   Genes: WP_016523015.1 or WP_040859467.1

58. Phosphatidylglycerol transport via ABC system (n-C12:0, periplasm) (PG120abcpp)
   ATP [cytosol] + H2O [cytosol] + Phosphatidylglycerol (didodecanoyl, n-C12:0) [cytosol] → ADP [cytosol] + H+ [cytosol] + Phosphate [cytosol] + Phosphatidylglycerol (didodecanoyl, n-C12:0) [periplasm]
   Genes: WP_016523015.1

59. Phosphatidylglycerol transport via ABC system (n-C14:0, periplasm) (PG140abcpp)
   ATP [cytosol] + H2O [cytosol] + Phosphatidylglycerol (ditetradecanoyl, n-C14:0) [cytosol] → ADP [cytosol] + H+ [cytosol] + Phosphate [cytosol] + Phosphatidylglycerol (ditetradecanoyl, n-C14:0) [periplasm]
   Genes: WP_016523015.1

60. Phosphatidylglycerol transport via ABC system (n-C14:1, periplasm) (PG141abcpp)
   ATP [cytosol] + H2O [cytosol] + Phosphatidylglycerol (ditetradec-7-enoyl, n-C14:1) [cytosol] → ADP [cytosol] + H+ [cytosol] + Phosphate [cytosol] + Phosphatidylglycerol (ditetradec-7-enoyl, n-C14:1) [periplasm]
   Genes: WP_016523015.1

61. Phosphatidylglycerol transport via ABC system (n-C16:0, periplasm) (PG160abcpp)
   ATP [cytosol] + H2O [cytosol] + Phosphatidylglycerol (dihexadecanoyl, n-C16:0) [cytosol] → ADP [cytosol] + H+ [cytosol] + Phosphate [cytosol] + Phosphatidylglycerol (dihexadecanoyl, n-C16:0) [periplasm]
   Genes: WP_016523015.1

62. Phosphatidylglycerol transport via ABC system (n-C16:1, periplasm) (PG161abcpp)
   ATP [cytosol] + H2O [cytosol] + Phosphatidylglycerol (dihexadec-9-enoyl, n-C16:1) [cytosol] → ADP [cytosol] + H+ [cytosol] + Phosphate [cytosol] + Phosphatidylglycerol (dihexadec-9-enoyl, n-C16:1) [periplasm]
   Genes: WP_016523015.1

63. Phosphatidylglycerol transport via ABC system (n-C18:0, periplasm) (PG180abcpp)
   ATP [cytosol] + H2O [cytosol] + Phosphatidylglycerol (dioctadecanoyl, n-C18:0) [cytosol] → ADP [cytosol] + H+ [cytosol] + Phosphate [cytosol] + Phosphatidylglycerol (dioctadecanoyl, n-C18:0) [periplasm]
   Genes: WP_016523015.1

64. Phosphatidylglycerol transport via ABC system (n-C18:1, periplasm) (PG181abcpp)
   ATP [cytosol] + H2O [cytosol] + Phosphatidylglycerol (dioctadec-11-enoyl, n-C18:1) [cytosol] → ADP [cytosol] + H+ [cytosol] + Phosphate [cytosol] + Phosphatidylglycerol (dioctadec-11-enoyl, n-C18:1) [periplasm]
   Genes: WP_016523015.1

65. Phosphatidylglycerophosphate transport via ABC system (n-C12:0, periplasm) (PGP120abcpp)
   ATP [cytosol] + H2O [cytosol] + Phosphatidylglycerophosphate (didodecanoyl, n-C12:0) [cytosol] → ADP [cytosol] + H+ [cytosol] + Phosphate [cytosol] + Phosphatidylglycerophosphate (didodecanoyl, n-C12:0) [periplasm]
   Genes: WP_016523015.1 or WP_040859467.1

66. Phosphatidylglycerophosphate transport via ABC system (n-C14:0, periplasm) (PGP140abcpp)
   ATP [cytosol] + H2O [cytosol] + Phosphatidylglycerophosphate (ditetradecanoyl, n-C14:0) [cytosol] → ADP [cytosol] + H+ [cytosol] + Phosphate [cytosol] + Phosphatidylglycerophosphate (ditetradecanoyl, n-C14:0) [periplasm]
   Genes: WP_016523015.1

67. Phosphatidylglycerophosphate transport via ABC system (n-C16:0, periplasm) (PGP160abcpp)
   ATP [cytosol] + H2O [cytosol] + Phosphatidylglycerophosphate (dihexadecanoyl, n-C16:0) [cytosol] → ADP [cytosol] + H+ [cytosol] + Phosphate [cytosol] + Phosphatidylglycerophosphate (dihexadecanoyl, n-C16:0) [periplasm]
   Genes: WP_016523015.1 or WP_040859467.1

68. Phosphatidylglycerophosphate transport via ABC system (n-C16:1, periplasm) (PGP161abcpp)
   ATP [cytosol] + H2O [cytosol] + Phosphatidylglycerophosphate (dihexadec-9-enoyl, n-C16:1) [cytosol] → ADP [cytosol] + H+ [cytosol] + Phosphate [cytosol] + Phosphatidylglycerophosphate (dihexadec-9-enoyl, n-C16:1) [periplasm]
   Genes: WP_016523015.1 or WP_040859467.1

69. Phosphatidylglycerophosphate transport via ABC system (n-C18:0, periplasm) (PGP180abcpp)
   ATP [cytosol] + H2O [cytosol] + Phosphatidylglycerophosphate (dioctadecanoyl, n-C18:0) [cytosol] → ADP [cytosol] + H+ [cytosol] + Phosphate [cytosol] + Phosphatidylglycerophosphate (dioctadecanoyl, n-C18:0) [periplasm]
   Genes: WP_016523015.1 or WP_040859467.1

70. Phosphatidylglycerophosphate transport via ABC system (n-C18:1, periplasm) (PGP181abcpp)
   ATP [cytosol] + H2O [cytosol] + Phosphatidylglycerophosphate (dioctadec-11-enoyl, n-C18:1) [cytosol] → ADP [cytosol] + H+ [cytosol] + Phosphate [cytosol] + Phosphatidylglycerophosphate (dioctadec-11-enoyl, n-C18:1) [periplasm]
   Genes: WP_016523015.1 or WP_040859467.1

71. Phosphate transport in via three Na+ symporter (periplasm) (PIt7ipp)
   3 Sodium [periplasm] + Phosphate [periplasm] → 3 Sodium [cytosol] + Phosphate [cytosol]
   Genes: WP_016523399.1

72. Inorganic diphosphatase (one proton translocation) (periplasm) (PPA_1pp), EC 3.6.1.1
   H2O [cytosol] + Diphosphate [cytosol] → 2 Phosphate [cytosol] + H+ [periplasm]
   Genes: WP_016522305.1

73. Na+/Propionate symporter (periplasm) (PPAt4pp)
   Sodium [periplasm] + Propionate (n-C3:0) [periplasm] → Sodium [cytosol] + Propionate (n-C3:0) [cytosol]

74. D-ribose transport via ABC system (periplasm) (RIBabcpp), EC 3.6.3.17
   ATP [cytosol] + H2O [cytosol] + D-Ribose [periplasm] → ADP [cytosol] + H+ [cytosol] + Phosphate [cytosol] + D-Ribose [cytosol]
   Genes: WP_016522507.1

75. D Tartrate facilitated transport periplasm (TARTRDtpp)
   D-tartrate [periplasm] ⇌ D-tartrate [cytosol]

76. L-threonine  via sodium symport (periplasm) (THRt4pp)
   Sodium [periplasm] + L-Threonine [periplasm] → Sodium [cytosol] + L-Threonine [cytosol]
   Genes: WP_016522290.1

Genes: WP_016522191.1, WP_016522297.1, WP_016523398.1, WP_016522882.1, WP_016523153.1, WP_016523154.1, WP_016522965.1, WP_016523152.1, WP_016523368.1, WP_016522984.1, WP_016523877.1, WP_016523878.1, WP_016523881.1, WP_016523015.1, WP_040859467.1, WP_016523399.1, WP_016522305.1, WP_016522507.1, WP_016522290.1